akk_GCF_018847155.1 (Zhangjyfree/fast-mic-manuscript): TCA cycle V (2-oxoglutarate synthase)
Organism: an organism or community that the file does not name
27 reactions and 8 genes.

reaction | equation | compartment | EC | gene rule | PMID
(S)-malate:NAD+ oxidoreductase | NAD + L-Malate <-> H+ + NADH + Oxaloacetate | cytosol | 1.1.1.37 | NZ_CP072024_1_1614 | -
acetyl-CoA:oxaloacetate C-acetyltransferase (thioester-hydrolysing) | H2O + Acetyl-CoA + Oxaloacetate -> H+ + CoA + Citrate | cytosol | 2.3.3.3, 2.3.3.16, 2.3.3.1 | NZ_CP072024_1_1751 | -
citrate hydroxymutase | Citrate <-> Isocitrate | cytosol | 4.2.1.3 | NZ_CP072024_1_829 | -
Isocitrate:NADP+ oxidoreductase (decarboxylating) | NADP + Isocitrate -> CO2 + NADPH + 2-Oxoglutarate | cytosol | 1.1.1.42 | NZ_CP072024_1_2057 | -
2-oxoglutarate synthase | H+ + CO2 + Succinyl-CoA + 2 Reducedferredoxin <-> CoA + 2-Oxoglutarate + 2 Oxidizedferredoxin | cytosol | 1.2.7.3 | - | -
Isocitrate:NADP+ oxidoreductase (decarboxylating) | NADP + Isocitrate <-> H+ + NADPH + Oxalosuccinate | cytosol | 1.1.1.42 | NZ_CP072024_1_2057 | -
oxalosuccinate carboxy-lyase (2-oxoglutarate-forming) | H+ + Oxalosuccinate -> CO2 + 2-Oxoglutarate | cytosol | 1.1.1.42 | NZ_CP072024_1_2057 | -
Isocitrate:NADP+ oxidoreductase | NADP + D-threo-Isocitric acid <-> H+ + NADPH + Oxalosuccinate | cytosol | 1.1.1.42 | NZ_CP072024_1_2057 | -
Isocitrate:NADP+ oxidoreductase | NADP + D-erythro-Isocitric acid <-> H+ + NADPH + Oxalosuccinate | cytosol | 1.1.1.42 | NZ_CP072024_1_2057 | -
isocitrate hydro-lyase (cis-aconitate-forming) | Isocitrate <-> H2O + cis-Aconitate | cytosol | 4.2.1.3 | NZ_CP072024_1_829 | -
citrate hydro-lyase (cis-aconitate-forming) | Citrate <-> H2O + cis-Aconitate | cytosol | 4.2.1.3 | NZ_CP072024_1_829 | -
isocitrate hydro-lyase (cis-aconitate-forming) | D-threo-Isocitric acid <-> H2O + cis-Aconitate | cytosol | 4.2.1.3 | NZ_CP072024_1_829 | -
isocitrate hydro-lyase (cis-aconitate-forming) | D-erythro-Isocitric acid <-> H2O + cis-Aconitate | cytosol | 4.2.1.3 | NZ_CP072024_1_829 | -
citrate hydroxymutase | Citrate <-> D-threo-Isocitric acid | cytosol | 4.2.1.3 | NZ_CP072024_1_829 | -
Isocitrate:NADP+ oxidoreductase (decarboxylating) | NADP + D-threo-Isocitric acid -> CO2 + NADPH + 2-Oxoglutarate | cytosol | 1.1.1.42 | NZ_CP072024_1_2057 | -
citrate hydroxymutase | Citrate <-> D-erythro-Isocitric acid | cytosol | 4.2.1.3 | NZ_CP072024_1_829 | -
Isocitrate:NADP+ oxidoreductase (decarboxylating) | NADP + D-erythro-Isocitric acid -> CO2 + NADPH + 2-Oxoglutarate | cytosol | 1.1.1.42 | NZ_CP072024_1_2057 | -
(S)-malate hydro-lyase (fumarate-forming) | L-Malate <-> H2O + Fumarate | cytosol | 4.2.1.2 | NZ_CP072024_1_2331 | -
fumarate reductase | Fumarate + Menaquinol 8 -> Succinate + Menaquinone 8 | cytosol | 1.3.5.1 | NZ_CP072024_1_649 | -
Succinate:CoA ligase (ADP-forming) | ATP + CoA + Succinate <-> Phosphate + ADP + Succinyl-CoA | cytosol | 6.2.1.5 | NZ_CP072024_1_1889 and NZ_CP072024_1_1890 | -
fumarate reductase complex (i.e. FRD, involved in anaerobic respiration, repressed in aerobic respiration) | Succinate + Ubiquinone-8 -> Fumarate + Ubiquinol-8 | cytosol | 1.3.5.1 | NZ_CP072024_1_649 | -
fumarate reductase | Fumarate + 2-Demethylmenaquinol 8 -> Succinate + 2-Demethylmenaquinone 8 | cytosol | 1.3.5.1 | NZ_CP072024_1_649 | -
Succinic dehydrogenase | Succinate + Ubiquinone-6 -> Fumarate + Ubiquinol-6 | cytosol | 1.3.5.1 | NZ_CP072024_1_649 | -
fumarate reductase | Fumarate + Menaquinol6 -> Succinate + Menaquinone6 | cytosol | 1.3.5.1 | NZ_CP072024_1_649 | -
succinate dehydrogenase (menaquinol 7:0 proton) | Fumarate [cytosol] + mql7 [extracellular space] <-> Succinate [cytosol] + Menaquinone 7 [extracellular space] | several | 1.3.5.1 | NZ_CP072024_1_649 | -
succinate dehydrogenase (methylmenaquinol 7: 0proton) | Fumarate [cytosol] + methymenaquinol 7 [extracellular space] -> Succinate [cytosol] + methylmenaquinone 7 [extracellular space] | several | 1.3.5.1 | NZ_CP072024_1_649 | -
Itaconate:CoA ligase (ADP-forming) | H+ + ATP + CoA + Itaconate <-> Phosphate + ADP + Itaconyl-CoA | cytosol | 6.2.1.5 | NZ_CP072024_1_1889 and NZ_CP072024_1_1890 | -